One subsystem of . (ModelSEED/MicrobiomeNotebooks), a genome-scale metabolic model of Segatella copri DSM 18205: 10 reactions and 5 genes.
The model file names no subsystems; reactions are grouped by the subsystem or pathway that their identifiers have in BiGG, VMH, KEGG or MetaCyc, so a group may be only a fragment of its pathway.

- D-Ribulose5-phosphate -> Formate + H+ + 3-4-dihydroxy-2-butanone4-phosphate in the cytosol. D-ribulose 5-phosphate formate-lyase (L-3,4-dihydroxybutan-2-one 4-phosphate-forming) (EC 4.1.99.12), encoded by IHFGKI_00085.
- 4--1-D-Ribitylamino-5-aminouracil + 3-4-dihydroxy-2-butanone4-phosphate -> 2 H2O + Phosphate + H+ + 6-7-Dimethyl-8--1-D-ribityllumazine in the cytosol. 5-amino-6-(D-ribitylamino)uracil butanedionetransferase (EC 2.5.1.78), encoded by IHFGKI_01575.
- H+ + 2 6-7-Dimethyl-8--1-D-ribityllumazine -> Riboflavin + 4--1-D-Ribitylamino-5-aminouracil in the cytosol. 6,7-Dimethyl-8-(1-D-ribityl)lumazine:6,7-dimethyl-8-(1-D-ribityl)lumazine 2,3-butanediyltransferase (EC 2.5.1.9), encoded by IHFGKI_08740.
- ATP + Riboflavin <-> ADP + FMN + H+ in the cytosol. ATP:riboflavin 5'-phosphotransferase (EC 2.7.1.26), encoded by IHFGKI_12900.
- ATP + FMN -> PPi + FAD in the cytosol. ATP:FMN adenylyltransferase (EC 2.7.7.2), encoded by IHFGKI_12900.
- 3 H2O + GTP -> PPi + Formate + 3 H+ + 2,5-Diamino-6-(5'-phosphoribosylamino)-4-pyrimidineone in the cytosol. GTP 7,8-8,9-dihydrolase (diphosphate-forming) (EC 3.5.4.25), encoded by IHFGKI_00085.
- H2O + H+ + 2,5-Diamino-6-(5'-phosphoribosylamino)-4-pyrimidineone -> NH3 + 5-Amino-6--5-phosphoribosylaminouracil in the cytosol. 2,5-Diamino-6-hydroxy-4-(5-phosphoribosylamino)-pyrimidine 2-aminohydrolase (EC 3.5.4.26), encoded by IHFGKI_11485.
- NADP + 5-Amino-6--5-phosphoribitylaminouracil <-> NADPH + H+ + 5-Amino-6--5-phosphoribosylaminouracil in the cytosol. 5-amino-6-(5-phosphoribitylamino)uracil:NADP+ 1'-oxidoreductase (EC 1.1.1.193), encoded by IHFGKI_11485.
- H2O + H+ + 2,5-diamino-6-ribitylamino-4(3H)-pyrimidinone 5'-phosphate -> NH3 + 5-Amino-6--5-phosphoribitylaminouracil in the cytosol. 2,5-diamino-6-ribitylamino-4(3H)-pyrimidinone 5'-phosphate deaminase (EC 3.5.4.-), encoded by IHFGKI_11485.
- H2O + 5-Amino-6--5-phosphoribitylaminouracil -> Phosphate + 4--1-D-Ribitylamino-5-aminouracil in the cytosol. pyrimidine phosphatase (EC 3.1.3.-, 3.1.3.104), no gene assigned.

Genes: IHFGKI_00085, IHFGKI_12900, IHFGKI_01575, IHFGKI_08740, IHFGKI_11485

Subsystem: Riboflavin metabolism